Sulfur metabolism in an organism or community that the file does not name
Subsystem of iEde2091 (ssbio/E_dermatitidis_model), a genome-scale metabolic model of an organism or community that the file does not name. It holds 9 reactions.
The model file names no subsystems; reactions are grouped by the subsystem or pathway that their identifiers have in BiGG, VMH, KEGG or MetaCyc, so a group may be only a fragment of its pathway.

1. 3'-Phospho-5'-adenylyl sulfate 3'(2')-phosphohydrolase (R00508__c)
   H2O + 3-phosphoadenylylsulfate => Phosphate + APS  (cytosol)

2. thiosulfate:cyanide sulfurtranserase (R01931__c)
   H2S2O3 + HCN <=> Sulfite + Thiocyanate  (cytosol)

3. Hydrogen-sulfide:ferredoxin oxidoreductase (R00859__c)
   3 H2O + H2S + 6 Oxidizedferredoxin <=> 6 H+ + Sulfite + 6 Reducedferredoxin  (cytosol)

4. hydrogen-sulfide:NADP+ oxidoreductase (R00858__c)
   3 H+ + 3 NADPH + Sulfite => 3 H2O + 3 NADP + H2S  (cytosol)

5. alkanesulfonate, reduced-FMN:oxygen oxidoreductase (R07210__c)
   O2 + Alkanesulfonate + FMNH2 <=> H2O + RCHO + Sulfite + FMN  (cytosol)

6. FMNH2-dependent monooxygenase (methanesulfonate) (R10206__c)
   O2 + FMNH2 + methanesulfonate <=> H2O + Sulfite + FMN + Formaldehyde  (cytosol)

7. adenosine 3',5'-bisphosphate,sulfite:oxidized-thioredoxin oxidoreductase (R02021__c)
   3-phosphoadenylylsulfate + trdrd => Sulfite + trdox + Adenosine 3-5-bisphosphate  (cytosol)

8. R10151__c
   5 H2O + H2S2O3 + 8 Cytochrome c3+ => 7 H+ + 2 Sulfate + 8 Cytochrome c2+  (cytosol)

9. ADP:sulfate adenylyltransferase (R00530__c)
   H+ + ADP + Sulfate => Phosphate + APS  (cytosol)